AGORA2 Escherichia coli PA19: Sulfur metabolism
Organism: Escherichia coli PA19
7 reactions and 9 genes.

1. Sulfate adenyltransferase, EC 2.7.7.4
   ATP + GTP + H2O + sulfate => 5-adenylyl sulfate(2-) + GDP + phosphate + Diphosphate  (cytosol)
   Genes: BB98_RS08475 and BB98_RS08470
   MetaNetX MNXR69878

2. Taurine dioxygenase, EC 1.14.11.17
   2-Oxoglutarate + O2 + Taurine => Aminoacetaldehyde + CO2 + H+ + Sulfite + Succinate  (cytosol)
   Genes: BB98_RS21375
   MetaNetX MNXR69939

3. sulfite reductase (NADPH2), EC 1.8.1.2
   5 H+ + 3 NADPH + Sulfite => 3 H2O + Hydrogen sulfide + 3 NADP+  (cytosol)
   Genes: 1051351.3.3390_14.peg or 1051351.3.3391_15.peg

4. Thiosulfate Sulfurtransferase, EC 2.8.1.1
   hydrogen cyanide + thiosulfate(2-) <=> H+ + Sulfite + thiocyanate  (cytosol)
   Genes: BB98_RS05305
   MetaNetX MNXR68599

5. FMN-dependent monooxygenase taurine
   Reduced FMN + O2 + Taurine => Aminoacetaldehyde + FMN + H2O + H+ + Sulfite  (cytosol)
   Genes: BB98_RS18565
   MetaNetX MNXR82821

6. AMP,sulfite:thioredoxin-disulfide oxidoreductase(adenosine-5-phosphosulfate-forming), EC 1.8.4.10
   H2O + Phosphoadenosine phosphosulfate + Reduced thioredoxin => AMP + 2 H+ + phosphate + Sulfite + Oxidized thioredoxin  (cytosol)
   Genes: BB98_RS08420 and unknown gene
   MetaNetX MNXR81713

7. Thioredoxin reductase (EC 1.8.1.9)
   H+ + NADPH + Oxidized thioredoxin <=> NADP+ + Reduced thioredoxin  (cytosol)
   Genes: BB98_RS18790
   MetaNetX MNXR84310

Genes: BB98_RS08420, BB98_RS08475, BB98_RS08470, 1051351.3.3390_14.peg, 1051351.3.3391_15.peg, BB98_RS21375, BB98_RS18565, BB98_RS05305, BB98_RS18790